# Cardiolipin Biosynthesis CL(a-13:0/16:0/16:0/i-24:0) (SMP0314371)

Organism: Mus musculus
Category: Metabolite Pathway / Metabolic

## Description
Cardiolipin (CL) is an important component of the inner mitochondrial membrane where it constitutes about 20% of the total lipid composition. It is essential for the optimal function of numerous enzymes that are involved in mitochondrial energy metabolism (Wikipedia). Cardiolipin biosynthesis occurs mainly in the mitochondria, but there also exists an alternative synthesis route for CDP-diacylglycerol that takes place in the endoplasmic reticulum. This second route may supplement this pathway. All membrane-localized enzymes are coloured dark green in the image. First, dihydroxyacetone phosphate (or glycerone phosphate) from glycolysis is used by the cytosolic enzyme glycerol-3-phosphate dehydrogenase [NAD(+)] to synthesize sn-glycerol 3-phosphate. Second, the mitochondrial outer membrane enzyme glycerol-3-phosphate acyltransferase esterifies an acyl-group to the sn-1 position of sn-glycerol 3-phosphate to form 1-acyl-sn-glycerol 3-phosphate (lysophosphatidic acid or LPA). Third, the enzyme 1-acyl-sn-glycerol-3-phosphate acyltransferase converts LPA into phosphatidic acid (PA or 1,2-diacyl-sn-glycerol 3-phosphate) by esterifying an acyl-group to the sn-2 position of the glycerol backbone. PA is then transferred to the inner mitochondrial membrane to continue cardiolipin synthesis. Fourth, magnesium-dependent phosphatidate cytidylyltransferase catalyzes the conversion of PA into CDP-diacylglycerol. Fifth, CDP-diacylglycerol--glycerol-3-phosphate 3-phosphatidyltransferase synthesizes phosphatidylglycerophosphate (PGP). Sixth, phosphatidylglycerophosphatase and protein-tyrosine phosphatase dephosphorylates PGP to form phosphatidylglycerol (PG). Last, cardiolipin synthase catalyzes the synthesis of cardiolipin by transferring a phosphatidyl group from a second CDP-diacylglycerol to PG. It requires a divalent metal cation cofactor.

## References
PMID 3027100, PMID 3755721, PMID 3015943, PMID 1721057, PMID 16682971, PMID 16141072